Cysteine and methionine metabolism in Haemophilus influenzae biotype aegyptius
Subsystem of 725.21 (emmamglass/PATHGENN), a genome-scale metabolic model of Haemophilus influenzae biotype aegyptius. It holds 24 reactions and 29 genes.
The model file names no subsystems; reactions are grouped by the subsystem or pathway that their identifiers have in BiGG, VMH, KEGG or MetaCyc, so a group may be only a fragment of its pathway.
Identifiers like hin:HI0606 are KEGG genes, often of other species, which seem to stand in for this genome's matching genes.

1. Serine Acetyltransferase (rxn27109_c), EC 2.3.1.30
   Acetyl-CoA + L-Serine <-> CoA + O-Acetyl-L-serine  (cytosol)
   Genes: hin:HI0606

2. Cysteine Synthase (rxn32343_c), EC 2.5.1.47, 2.5.1.65
   H2S + O-Acetyl-L-serine -> Acetate + L-Cysteine  (cytosol)
   Genes: thap:FNC98_15825 or pfla:Pflav_073950 or hif:HIBPF_11650

3. CGT (rxn34671_c), EC 2.6.1.1, 2.6.1.3
   Mercaptopyruvate + L-Glutamate <-> L-Cysteine + 2-Oxoglutarate  (cytosol)
   Genes: hif:HIBPF_10190

4. L-Cysteate:2-oxoglutarate aminotransferase (rxn33740_c), EC 2.6.1.1
   L-Cysteate + 2-Oxoglutarate <-> 3-Sulfopyruvate + L-Glutamate  (cytosol)
   Genes: hif:HIBPF_10190

5. 3-Sulfino-L-Alanine:2-Oxoglutarate Aminotransferase (rxn33295_c), EC 2.6.1.1
   3-Sulfinoalanine + 2-Oxoglutarate <-> 3-Sulfinopyruvate + L-Glutamate  (cytosol)
   Genes: hif:HIBPF_10190

6. (R)-2-hydroxyacid:NAD+ oxidoreductase (rxn04934_c), EC 1.1.1.272, 1.1.1.337
   (2R)-3-Sulfolactate + NAD <-> NADH + H+ + 3-Sulfopyruvate  (cytosol)
   Genes: hif:HIBPF_10540

7. O-Acetyl-L-Homoserine Succinate-Lyase (Adding Cysteine) (rxn33298_c), EC 2.5.1.48
   O-Acetyl-L-homoserine + L-Cysteine -> Acetate + H+ + Cystathionine  (cytosol)
   Genes: hit:NTHI0100

8. O-Succinylhomoserine (Thiol)-Lyase (rxn28045_c), EC 2.5.1.48, 4.2.99.9
   L-Cysteine + O-Succinyl-L-homoserine -> (2R)-2-azaniumyl-4-{[(2R)-2-azaniumyl-2-carboxylatoethyl]sulfanyl}butanoate + Succinate + H+  (cytosol)
   Genes: hit:NTHI0100

9. Beta-cystathionase (rxn30634_c), EC 4.4.1.8
   H2O + (2R)-2-azaniumyl-4-{[(2R)-2-azaniumyl-2-carboxylatoethyl]sulfanyl}butanoate -> NH3 + Pyruvate + Homocysteine  (cytosol)
   Genes: hif:HIBPF_04421

10. 3-Mercaptopyruvate:cyanide sulfurtransferase (rxn02229_c), EC 2.8.1.2
   Sulfite + Mercaptopyruvate <-> Pyruvate + H2S2O3  (cytosol)
   Genes: frf:LO80_06760

11. L-Cystine L-Cysteine-Lyase (Deaminating) (rxn01735_c), EC 4.4.1.1, 4.4.1.8
   L-Cystine + H2O <-> Thiocysteine + NH3 + Pyruvate  (cytosol)
   Genes: hif:HIBPF_04421

12. 5-Methyltetrahydrofolate:L-homocysteine S-methyltransferase (rxn35345_c), EC 2.1.1.13
   Homocysteine + 5-Methyltetrahydrofolate <-> L-Methionine + Tetrahydrofolate  (cytosol)
   Genes: hpr:PARA_09720 or hic:NTHIC486_01747 or hix:NTHI723_00595 or daa:AKL17_2636

13. Methionine Adenosyltransferase (rxn28979_c), EC 2.5.1.6
   H2O + ATP + L-Methionine -> Phosphate + PPi + S-Adenosyl-L-methionine + H+  (cytosol)
   Genes: hif:HIBPF_10990

14. DNA (cytosine-5-)-methyltransferase (rxn35283_c), EC 2.1.1.37
   DNA cytosine + S-Adenosyl-L-methionine <-> DNA 5-methylcytosine + S-Adenosyl-homocysteine + H+  (cytosol)
   Genes: ecan:CWI88_09870 or plh:VT85_23895 or haeg:NCTC8502_01599 or lfi:LFML04_2182 or ere:EUBREC_0628 or echg:FY206_05140 or mani:DP067_03585 or hiq:CGSHiGG_05020

15. S-Adenosyl-L-homocysteine homocysteinylribohydrolase (rxn00143_c), EC 3.2.2.9
   H2O + S-Adenosyl-homocysteine <-> S-Ribosylhomocysteine + Adenine  (cytosol)
   Genes: hiq:CGSHiGG_09810

16. 5'-methylthioadenosine nucleosidase (rxn30734_c), EC 3.2.2.16, 3.2.2.9
   5-Methylthioadenosine + H2O <-> 5-Methylthio-D-ribose + Adenine  (cytosol)
   Genes: hiq:CGSHiGG_09810

17. S-(5-deoxy-D-ribos-5-yl)-L-homocysteine homocysteine-lyase[(4S)-4,5-dihydroxypentan-2,3-dione-forming] (rxn14169_c), EC 4.4.1.21
   S-Ribosylhomocysteine -> N-(3-Oxododecanoyl)homoserine lactone + Homocysteine  (cytosol)
   Genes: hit:NTHI0621

18. 5-Methyltetrahydropteroyltriglutamate---Homocysteine S-Methyltransferase (rxn35284_c), EC 2.1.1.14
   Homocysteine + 5-Methyltetrahydropteroyltri-L-glutamate -> L-Methionine + Tetrahydropteroyltri-L-glutamate  (cytosol)
   Genes: hay:C3V42_01665 or hif:HIBPF_05040

19. L-Methionine methanethiol-lyase (deaminating) (rxn30731_c), EC 4.4.1.11
   H2O + L-Methionine -> MTTL + NH3 + 2-Oxobutyrate  (cytosol)
   Genes: cbi:CLJ_B0032

20. L-Cysteine Hydrogen-Sulfide-Lyase (Deaminating; Pyruvate-Forming) (rxn33352_c), EC 4.1.99.1, 4.4.1.1, 4.4.1.28
   H2O + L-Cysteine -> NH3 + Pyruvate + H+ + H2S  (cytosol)
   Genes: hif:HIBPF_04421

21. Homoserine O-Succinyltransferase (rxn33981_c), EC 2.3.1.46
   Succinyl-CoA + L-Homoserine -> CoA + O-Succinyl-L-homoserine  (cytosol)
   Genes: hip:CGSHiEE_04070

22. METBALT-RXN (rxn27994_c), EC 2.5.1.48, 4.3.1.-
   O-Succinyl-L-homoserine + H2O -> NH3 + Succinate + H+ + 2-Oxobutyrate  (cytosol)
   Genes: hit:NTHI0100

23. Acetyl-CoA:L-homoserine O-acetyltransferase (rxn01303_c), EC 2.3.1.31
   Acetyl-CoA + L-Homoserine -> CoA + O-Acetyl-L-homoserine  (cytosol)
   Genes: hip:CGSHiEE_04070

24. L-Serine hydro-lyase (deaminating) (rxn00426_c), EC 4.3.1.17
   L-Serine <-> Dehydroalanine + H2O  (cytosol)
   Genes: hif:HIBPF_02300

Genes: hpr:PARA_09720, hic:NTHIC486_01747, hix:NTHI723_00595, daa:AKL17_2636, hay:C3V42_01665, hif:HIBPF_05040, hif:HIBPF_10190, ecan:CWI88_09870, plh:VT85_23895, haeg:NCTC8502_01599, lfi:LFML04_2182, ere:EUBREC_0628, echg:FY206_05140, mani:DP067_03585, hiq:CGSHiGG_05020, thap:FNC98_15825, pfla:Pflav_073950, hif:HIBPF_11650, hin:HI0606, frf:LO80_06760, hit:NTHI0100, hif:HIBPF_10990, hif:HIBPF_10540, hip:CGSHiEE_04070, hif:HIBPF_02300, hiq:CGSHiGG_09810, hif:HIBPF_04421, cbi:CLJ_B0032, hit:NTHI0621